Cysteine and methionine metabolism in Gardnerella vaginalis 55152
Subsystem of 698955.3 (emmamglass/bacterialvaginosis_interactions), a genome-scale metabolic model of Gardnerella vaginalis 55152. It holds 15 reactions and 16 genes.
The model file names no subsystems; reactions are grouped by the subsystem or pathway that their identifiers have in BiGG, VMH, KEGG or MetaCyc, so a group may be only a fragment of its pathway.
Gene identifiers with a prefix, such as gvh:HMPREF9231_0845, appear to be sequence matches in KEGG and can belong to other species.

- 3-Mercaptolactate + NAD ⇌ Mercaptopyruvate + NADH + H+ in the cytosol. 3-Mercaptolactate:NAD+ oxidoreductase (EC 1.1.1.27), encoded by gvh:HMPREF9231_0845 or gvg:HMPREF0421_20527.
- L-Glutamate + Mercaptopyruvate ⇌ L-Cysteine + 2-Oxoglutarate in the cytosol. CGT (EC 2.6.1.1, 2.6.1.3), encoded by gvg:HMPREF0421_20325.
- L-Cysteate + 2-Oxoglutarate ⇌ 3-Sulfopyruvate + L-Glutamate in the cytosol. L-Cysteate:2-oxoglutarate aminotransferase (EC 2.6.1.1), encoded by gvg:HMPREF0421_20325.
- 3-Sulfinoalanine + 2-Oxoglutarate ⇌ 3-Sulfinopyruvate + L-Glutamate in the cytosol. 3-Sulfino-L-Alanine:2-Oxoglutarate Aminotransferase (EC 2.6.1.1), encoded by gvg:HMPREF0421_20325.
- L-Serine + Acetyl-CoA ⇌ O-Acetyl-L-serine + CoA in the cytosol. Serine Acetyltransferase (EC 2.3.1.30), encoded by gvh:HMPREF9231_0552 or mpl:Mpal_1220.
- H2S + O-Acetyl-L-serine → Acetate + L-Cysteine in the cytosol. Cysteine Synthase (EC 2.5.1.47, 2.5.1.65), encoded by pfla:Pflav_073950 or gvg:HMPREF0421_21031.
- L-Serine ⇌ Dehydroalanine + H2O in the cytosol. L-Serine hydro-lyase (deaminating) (EC 4.3.1.17), encoded by gvg:HMPREF0421_20456.
- H2O + 5-Methylthioadenosine ⇌ 5-Methylthio-D-ribose + Adenine in the cytosol. 5'-methylthioadenosine nucleosidase (EC 3.2.2.16, 3.2.2.9), encoded by gvh:HMPREF9231_1176 or gvh:HMPREF9231_1204.
- H2O + S-Adenosyl-homocysteine ⇌ S-Ribosylhomocysteine + Adenine in the cytosol. S-Adenosyl-L-homocysteine homocysteinylribohydrolase (EC 3.2.2.9), encoded by gvh:HMPREF9231_1176 or gvh:HMPREF9231_1204.
- S-Ribosylhomocysteine → N-(3-Oxododecanoyl)homoserine lactone + Homocysteine in the cytosol. S-(5-deoxy-D-ribos-5-yl)-L-homocysteine homocysteine-lyase[(4S)-4,5-dihydroxypentan-2,3-dione-forming] (EC 4.4.1.21), encoded by gvg:HMPREF0421_20913.
- Homocysteine + 5-Methyltetrahydrofolate ⇌ L-Methionine + Tetrahydrofolate in the cytosol. 5-Methyltetrahydrofolate:L-homocysteine S-methyltransferase (EC 2.1.1.13), encoded by daa:AKL17_2636.
- H2O + ATP + L-Methionine → Phosphate + PPi + S-Adenosyl-L-methionine + H+ in the cytosol. Methionine Adenosyltransferase (EC 2.5.1.6), encoded by gvg:HMPREF0421_20762.
- DNA cytosine + S-Adenosyl-L-methionine ⇌ DNA 5-methylcytosine + S-Adenosyl-homocysteine + H+ in the cytosol. DNA (cytosine-5-)-methyltransferase (EC 2.1.1.37), encoded by ank:AnaeK_3948.
- H2O + S-Adenosyl-homocysteine ⇌ Homocysteine + Adenosine in the cytosol. ADENOSYLHOMOCYSTEINASE-RXN (EC 3.3.1.1), encoded by gvh:HMPREF9231_1173.
- Homocysteine + 5-Methyltetrahydropteroyltri-L-glutamate → L-Methionine + Tetrahydropteroyltri-L-glutamate in the cytosol. 5-Methyltetrahydropteroyltriglutamate---Homocysteine S-Methyltransferase (EC 2.1.1.14), encoded by gvh:HMPREF9231_0819.

Genes: gvh:HMPREF9231_0845, gvg:HMPREF0421_20527, gvg:HMPREF0421_20762, daa:AKL17_2636, gvh:HMPREF9231_0552, mpl:Mpal_1220, gvg:HMPREF0421_20325, gvh:HMPREF9231_1173, ank:AnaeK_3948, gvh:HMPREF9231_0819, gvg:HMPREF0421_20456, gvg:HMPREF0421_20913, pfla:Pflav_073950, gvg:HMPREF0421_21031, gvh:HMPREF9231_1176, gvh:HMPREF9231_1204